AGORA2 Helicobacter pylori NAK7: Glycolysis/gluconeogenesis
Organism: Helicobacter pylori NAK7
21 reactions and 20 genes.
Reactions are grouped by the subsystem they have in other AGORA2 strains.

reaction | equation | compartment | EC | gene rule | PMID
ACS: Acetyl Coenzyme A Synthetase | Acetate + ATP + CoA -> Acetyl-CoA + AMP + Diphosphate | cytoplasm | 6.2.1.1 | H047_RS0100345 or WP_024111772.1 | -
PDHbr: pyruvate dehydrogenase (dihydrolipoamide) reversible | S-Acetyldihydrolipoamide + CoA <-> Acetyl-CoA + dihydrolipoamide | cytoplasm | 2.3.1.12 | - | -
PDHc: pyruvate dehydrogenase (dihydrolipoamide dehydrogenase) | dihydrolipoamide + NAD+ -> H+ + lipoamide + NADH | cytoplasm | 1.8.1.4 | - | -
PDHa: pyruvate dehydrogenase (lipoamide) | H+ + lipoamide + Pyruvate -> S-Acetyldihydrolipoamide + CO2 | cytoplasm | 1.2.4.1 | - | -
ALCD2x: alcohol dehydrogenase (ethanol) | Ethanol + NAD+ <-> Acetaldehyde + H+ + NADH | cytoplasm | 1.1.1.1, 1.1.1.71 | H047_RS0106045 or H047_RS0106045 | -
ENO: Enolase | D-Glycerate 2-phosphate <-> H2O + Phosphoenolpyruvate | cytoplasm | 4.2.1.11 | 1282880.3.163_3.peg | -
FBA: Fructose-Bisphosphate Aldolase | D-Fructose 1,6-bisphosphate <-> Dihydroxyacetone phosphate + Glyceraldehyde 3-phosphate | cytoplasm | 4.1.2.13 | 1282880.3.673_5.peg | -
TPI: Triose-Phosphate Isomerase | Dihydroxyacetone phosphate <-> Glyceraldehyde 3-phosphate | cytoplasm | 5.3.1.1 | 1282880.3.695_45.peg | -
GAPD: Glyceraldehyde-3-Phosphate Dehydrogenase | Glyceraldehyde 3-phosphate + NAD+ + phosphate <-> 3-Phospho-D-glyceroyl phosphate + H+ + NADH | cytoplasm | 1.2.1.12, 1.2.1.59 | 1282880.3.1380_11.peg or 1282880.3.1436_11.peg | -
DPGM: Diphosphoglyceromutase | 3-Phospho-D-glyceroyl phosphate <-> 2,3-bisphosphonato-D-glycerate(5-) + H+ | cytoplasm | 5.4.2.4 | H047_RS0101260 | -
PGK: Phosphoglycerate Kinase | 3-Phospho-D-glycerate + ATP <-> 3-Phospho-D-glyceroyl phosphate + ADP | cytoplasm | 2.7.2.3 | 1282880.3.1381_30.peg | -
FBP: Fructose-Bisphosphatase | D-Fructose 1,6-bisphosphate + H2O -> D-Fructose 6-phosphate + phosphate | cytoplasm | 3.1.3.11 | 1282880.3.429_8.peg | -
G6PI3: beta-D-Glucose 6-phosphate ketol-isomerase | beta-D-glucose 6-phosphate <-> D-Fructose 6-phosphate | cytoplasm | 5.3.1.9 | H047_RS0106850 or WP_024112728.1 | -
PGI: Glucose-6-Phosphate Isomerase | D-Glucose 6-phosphate <-> D-Fructose 6-phosphate | cytoplasm | 5.3.1.9 | 1282880.3.1340_27.peg | -
HEX1: Hexokinase (D-Glucose:ATP) | ATP + D-glucose -> ADP + D-Glucose 6-phosphate + H+ | cytoplasm | 2.7.1.1, 2.7.1.2 | WP_001126887.1 or H047_RS0106040 | -
G6PI: alpha-D-Glucose 6-phosphate ketol-isomerase | D-Glucose 6-phosphate <-> beta-D-glucose 6-phosphate | cytoplasm | 5.3.1.9 | WP_024112728.1 or H047_RS0106850 | -
PGMT: Phosphoglucomutase | D-Glucose 1-phosphate <-> D-Glucose 6-phosphate | cytoplasm | 5.4.2.2, 5.4.2.5, 5.4.2.8 | H047_RS0101260 | -
HEXb: ATPD-glucose 6-phosphotransferase | ATP + beta D-glucose -> ADP + beta-D-glucose 6-phosphate + H+ | cytoplasm | 2.7.1.1 | H047_RS0106040 or WP_001126887.1 | -
PFK_2: Phosphofructokinase | ATP + D-Tagatose 6-phosphate -> ADP + H+ + D-Tagatose 1,6-biphosphate | cytoplasm | 2.7.1.11 | WP_025455282.1 | -
PGM: Phosphoglycerate Mutase | D-Glycerate 2-phosphate <-> 3-Phospho-D-glycerate | cytoplasm | 5.4.2.1, 5.4.2.11, 5.4.2.12 | 1282880.3.958_34.peg | -
PPS: phosphoenolpyruvate synthase | ATP + H2O + Pyruvate -> AMP + 2 H+ + Phosphoenolpyruvate + phosphate | cytoplasm | 2.7.9.2 | WP_024111817.1 or H047_RS0100625 | -

Genes: H047_RS0100345, WP_024111772.1, H047_RS0106045, H047_RS0101260, 1282880.3.163_3.peg, 1282880.3.673_5.peg, 1282880.3.429_8.peg, WP_024112728.1, H047_RS0106850, 1282880.3.1380_11.peg, 1282880.3.1436_11.peg, WP_001126887.1, H047_RS0106040, WP_025455282.1, 1282880.3.1340_27.peg, 1282880.3.1381_30.peg, 1282880.3.958_34.peg, WP_024111817.1, H047_RS0100625, 1282880.3.695_45.peg